Lysine degradation in Firmicutes bacterium CAG:41 / [Clostridium] sp. 2789STDY5834935 & sp. 2789STDY5608853 (metagenomic species pangenome msp_0468)
Subsystem of Gut microbiome atlas model msp_0468, a genome-scale metabolic model of Firmicutes bacterium CAG:41 / [Clostridium] sp. 2789STDY5834935 & sp. 2789STDY5608853 (metagenomic species pangenome msp_0468). It holds 5 reactions.
The model file names no subsystems; reactions are grouped by the subsystem or pathway that their identifiers have in BiGG, VMH, KEGG or MetaCyc, so a group may be only a fragment of its pathway.

1. L-Lysine carboxy-lyase (rxn00322), EC 4.1.1.18
   L-Lysine + H+ -> CO2 + Cadaverine  (cytosol)

2. L-3-Aminobutyryl-CoA ammonia-lyase (rxn02170), EC 4.3.1.14
   L-3-Aminobutyryl-CoA -> NH3 + Crotonyl-CoA  (cytosol)

3. Butanoyl-CoA:(acceptor) 2,3-oxidoreductase (rxn00868), EC 1.3.1.44, 1.3.99.2
   NADH + H+ + Crotonyl-CoA -> NAD + Butyryl-CoA  (cytosol)

4. 4-Trimethylammoniobutanal:NAD+ 1-oxidoreductase (rxn02350), EC 1.2.1.3, 1.2.1.47
   H2O + NAD + 4-Trimethylammoniobutanal -> NADH + 2 H+ + gamma-butyrobetaine  (cytosol)

5. 5,10-Methylenetetrahydrofolate:glycine hydroxymethyltransferase (rxn02351), EC 2.1.2.1, 4.1.2.-
   Glycine + 4-Trimethylammoniobutanal <-> 3-Hydroxy-N6,N6,N6-trimethyl-L-lysine  (cytosol)